oleate biosynthesis I (plants) in Nostoc punctiforme
Subsystem of Nostoc-punctiforme (paromita98/RECONSTRUCTION-OF-GENOME-SCALE-METABOLIC-MODEL), a genome-scale metabolic model of Nostoc punctiforme. It holds 39 reactions and 3 genes.

- ATP + CoA + Butyrate => PPi + H+ + AMP + Butyryl-CoA in the cytosol. Butanoate:CoA ligase (AMP-forming) (EC 6.2.1.3), encoded by NC_010628_1_2510864_2509407. KEGG R01176; MetaNetX MNXR106852.
- ATP + CoA + Palmitate => PPi + H+ + AMP + Palmitoyl-CoA in the cytosol. Palmitate:CoA ligase (AMP-forming) (EC 6.2.1.3), encoded by NC_010628_1_2510864_2509407. KEGG R01280; MetaNetX MNXR99153.
- ATP + CoA + fa1 => PPi + AMP + fa1coa in the cytosol. FACOAL140(ISO) (EC 6.2.1.3), encoded by NC_010628_1_2510864_2509407.
- ATP + CoA + fa4 => PPi + AMP + fa4coa in the cytosol. FACOAL150(anteiso) (EC 6.2.1.3), encoded by NC_010628_1_2510864_2509407.
- ATP + CoA + fa3 => PPi + AMP + fa3coa in the cytosol. FACOAL150(ISO) (EC 6.2.1.3), encoded by NC_010628_1_2510864_2509407.
- ATP + CoA + fa6 => PPi + AMP + fa6coa in the cytosol. FACOAL160(ISO) (EC 6.2.1.3), encoded by NC_010628_1_2510864_2509407.
- ATP + CoA + fa12 => PPi + AMP + fa12coa in the cytosol. FACOAL170(anteiso) (EC 6.2.1.3), encoded by NC_010628_1_2510864_2509407.
- ATP + CoA + fa11 => PPi + AMP + fa11coa in the cytosol. FACOAL170(ISO) (EC 6.2.1.3), encoded by NC_010628_1_2510864_2509407.
- H2O + Dodecanoyl-ACP => H+ + ACP + ddca in the cytosol. Dodecanoyl-[acyl-carrier-protein] hydrolase (EC 3.1.2.21), encoded by NC_010628_1_1769438_1766838 or NC_010628_1_612403_610106. KEGG R04014; MetaNetX MNXR108591.
- ATP + CoA + ddca => PPi + H+ + AMP + Lauroyl-CoA in the cytosol. acyl-coenzyme A ligase (EC 6.2.1.3), encoded by NC_010628_1_2510864_2509407. MetaNetX MNXR120051.
- H2O + Decanoyl-ACP => H+ + ACP + Decanoate in the cytosol. fatty-acyl-ACP hydrolase (EC 3.1.2.14), no gene assigned. KEGG R08158; MetaNetX MNXR111735.
- ATP + CoA + Decanoate => PPi + H+ + AMP + Decanoyl-CoA in the cytosol. fatty-acid--CoA ligase (decanoate), peroxisomal (EC 6.2.1.3), encoded by NC_010628_1_2510864_2509407. MetaNetX MNXR118203.
- H2O + Myristoyl-ACP => H+ + ACP + Myristic acid in the cytosol. fatty-acyl-ACP hydrolase (EC 3.1.2.14), no gene assigned. KEGG R08159; MetaNetX MNXR111736.
- ATP + CoA + Myristic acid => PPi + H+ + AMP + Myristoyl-CoA in the cytosol. acyl-coenzyme A ligase (EC 6.2.1.3), encoded by NC_010628_1_2510864_2509407.
- H2O + Octanoyl-ACP => H+ + ACP + octanoate in the cytosol. fatty-acyl-ACP hydrolase (EC 3.1.2.14), no gene assigned. KEGG R08157; MetaNetX MNXR111734.
- ATP + CoA + octanoate => PPi + H+ + AMP + Octanoyl-CoA in the cytosol. octanoyl-CoA ligase (EC 6.2.1.3), encoded by NC_010628_1_2510864_2509407. MetaNetX MNXR99205.
- ATP [cytosol] + CoA [cytosol] + H+ [extracellular space] + Decanoate [extracellular space] => PPi [cytosol] + 2 H+ [cytosol] + AMP [cytosol] + Decanoyl-CoA [cytosol]. fatty-acid-CoA ligase (decanoate transport via vectoral Co-A coupling) (EC 6.2.1.3), encoded by NC_010628_1_2510864_2509407.
- ATP [cytosol] + CoA [cytosol] + H+ [extracellular space] + ddca [extracellular space] => PPi [cytosol] + 2 H+ [cytosol] + AMP [cytosol] + Lauroyl-CoA [cytosol]. fatty-acid-CoA ligase (dodecanoate transport via vectoral Co-A coupling) (EC 6.2.1.3), encoded by NC_010628_1_2510864_2509407.
- ATP [cytosol] + CoA [cytosol] + H+ [extracellular space] + Myristic acid [extracellular space] => PPi [cytosol] + 2 H+ [cytosol] + AMP [cytosol] + Myristoyl-CoA [cytosol]. fatty-acid-CoA ligase (tetradecanoate transport via vectoral Co-A coupling) (EC 6.2.1.3), encoded by NC_010628_1_2510864_2509407.
- ATP [cytosol] + CoA [cytosol] + H+ [extracellular space] + tetradecenoate [extracellular space] => PPi [cytosol] + H+ [cytosol] + AMP [cytosol] + Tetradecenoyl-CoA [cytosol]. fatty-acid-CoA ligase (tetradecenoate transport via vectoral Co-A coupling) (EC 6.2.1.3), encoded by NC_010628_1_2510864_2509407.
- ATP [cytosol] + CoA [cytosol] + H+ [extracellular space] + Palmitate [extracellular space] => PPi [cytosol] + 2 H+ [cytosol] + AMP [cytosol] + Palmitoyl-CoA [cytosol]. fatty-acid-CoA ligase (hexadecanoate transport via vectoral Co-A coupling) (EC 6.2.1.3), encoded by NC_010628_1_2510864_2509407.
- ATP [cytosol] + CoA [cytosol] + H+ [extracellular space] + hexadecenoate [extracellular space] => PPi [cytosol] + H+ [cytosol] + AMP [cytosol] + Hexadecenoyl-CoA [cytosol]. fatty-acid-CoA ligase (hexadecenoate transport via vectoral Co-A coupling) (EC 6.2.1.3), encoded by NC_010628_1_2510864_2509407.
- ATP [cytosol] + CoA [cytosol] + H+ [extracellular space] + ocdca [extracellular space] => PPi [cytosol] + 2 H+ [cytosol] + AMP [cytosol] + strcoa [cytosol]. fatty-acid-CoA ligase (octadecanoate transport via vectoral Co-A coupling) (EC 6.2.1.3), encoded by NC_010628_1_2510864_2509407.
- ATP [cytosol] + CoA [cytosol] + H+ [extracellular space] + octadecenoate [extracellular space] => PPi [cytosol] + H+ [cytosol] + AMP [cytosol] + Octadecenoyl-CoA [cytosol]. fatty-acid-CoA ligase (octadecenoate transport via vectoral Co-A coupling) (EC 6.2.1.3), encoded by NC_010628_1_2510864_2509407.
- ATP [cytosol] + CoA [cytosol] + H+ [extracellular space] + Hexanoate [extracellular space] => PPi [cytosol] + 2 H+ [cytosol] + AMP [cytosol] + Hexanoyl-CoA [cytosol]. fatty-acid-CoA ligase (hexanoate transport via vectoral Co-A coupling) (EC 6.2.1.3), encoded by NC_010628_1_2510864_2509407.
- ATP [cytosol] + CoA [cytosol] + H+ [extracellular space] + octanoate [extracellular space] => PPi [cytosol] + 2 H+ [cytosol] + AMP [cytosol] + Octanoyl-CoA [cytosol]. fatty-acid-CoA ligase (octanoate transport via vectoral Co-A coupling) (EC 6.2.1.3), encoded by NC_010628_1_2510864_2509407.
- ATP + CoA + octadecynoate => PPi + AMP + Octadecynoyl-CoA in the cytosol. fatty-acid--CoA ligase (octadecynoate) (EC 6.2.1.3), encoded by NC_010628_1_2510864_2509407.
- H2O + Octadecanoyl-ACP => H+ + ACP + ocdca in the cytosol. fatty-acyl-ACP hydrolase (EC 3.1.2.14), no gene assigned.
- ATP + CoA + ocdca => PPi + H+ + AMP + strcoa in the cytosol. acyl-coenzyme A ligase (EC 6.2.1.3), encoded by NC_010628_1_2510864_2509407. MetaNetX MNXR99164.
- ATP + CoA + Fatty acid (Iso-C16:1) <=> PPi + H+ + AMP + Iso-C16:1 CoA in the cytosol. fatty-acid--CoA ligase (Iso-C16:1) (EC 6.2.1.3), encoded by NC_010628_1_2510864_2509407.
- ATP + CoA + Fatty acid (Anteiso-C17:1) <=> PPi + H+ + AMP + Anteiso-C17:1 CoA in the cytosol. fatty-acid--CoA ligase (anteiso-C17:1) (EC 6.2.1.3), encoded by NC_010628_1_2510864_2509407.
- ATP + CoA + Fatty acid (Iso-C17:1) <=> PPi + H+ + AMP + Iso-C17:1 CoA in the cytosol. fatty-acid--CoA ligase (Iso-C17:1) (EC 6.2.1.3), encoded by NC_010628_1_2510864_2509407.
- ATP + CoA + fa1 => PPi + AMP + Iso-C14:0 CoA in the cytosol. fatty-acid--CoA ligase (Iso-C14:0) (EC 6.2.1.3), encoded by NC_010628_1_2510864_2509407.
- ATP + CoA + fa4 => PPi + AMP + Anteiso-C15:0 CoA in the cytosol. fatty-acid--CoA ligase (anteiso-C15:0) (EC 6.2.1.3), encoded by NC_010628_1_2510864_2509407.
- ATP + CoA + fa3 => PPi + AMP + Iso-C15:0 CoA in the cytosol. fatty-acid--CoA ligase (Iso-C15:0) (EC 6.2.1.3), encoded by NC_010628_1_2510864_2509407.
- ATP + CoA + fa6 => PPi + AMP + Iso-C16:0 CoA in the cytosol. fatty-acid--CoA ligase (Iso-C16:0) (EC 6.2.1.3), encoded by NC_010628_1_2510864_2509407.
- ATP + CoA + fa11 => PPi + AMP + Iso-C17:0 CoA in the cytosol. fatty-acid--CoA ligase (Iso-C17:0) (EC 6.2.1.3), encoded by NC_010628_1_2510864_2509407.
- ATP + CoA + Oleate => PPi + H+ + AMP + cis-octadec-9-enoyl-coa in the cytosol. acyl coa transferase (c18:1(c9)) (EC 6.2.1.3), encoded by NC_010628_1_2510864_2509407. MetaNetX MNXR122919.
- H2O + Stearoyl-[acyl-carrier protein] => H+ + ACP + ocdca in the cytosol. RXN-9548 (EC 3.1.2.14), no gene assigned.